938288.17 (emmamglass/ProbioticsAndWomensHealth): Terpenoid backbone biosynthesis
Organism: Fenollaria massiliensis
14 reactions and 9 genes.
The model file names no subsystems; reactions are grouped by the subsystem or pathway that their identifiers have in BiGG, VMH, KEGG or MetaCyc, so a group may be only a fragment of its pathway.
The model names genes by KEGG entries, such as pbq:C3V37_06350. These are probably homologs, not this organism's own genes.

reaction | equation | compartment | EC | gene rule | PMID
2-C-methyl-D-erythritol 2,4-cyclodiphosphate synthase | 2-C-methyl-D-erythritol2-4-cyclodiphosphate + CMP -> 2-phospho-4--cytidine5-diphospho-2-C-methyl-D-erythritol | cytosol | 4.6.1.12 | pbq:C3V37_06350 | -
Cdp-Me Kinase | 4--cytidine5-diphospho-2-C-methyl-D-erythritol + ATP <-> ADP + H+ + 2-phospho-4--cytidine5-diphospho-2-C-methyl-D-erythritol | cytosol | 2.7.1.148 | pbq:C3V37_06555 | -
(E)-4-hydroxy-3-methylbut-2-en-1-yl-diphosphate:oxidized ferredoxin | 2 H+ + 2-C-methyl-D-erythritol2-4-cyclodiphosphate + 2 Reducedferredoxin <-> H2O + 1-Hydroxy-2-methyl-2-butenyl 4-diphosphate + 2 Oxidizedferredoxin | cytosol | 1.17.7.1 | pbq:C3V37_00955 | -
(E)-4-hydroxy-3-methylbut-2-en-1-yl diphosphate reductase | 1-Hydroxy-2-methyl-2-butenyl 4-diphosphate + NADH + H+ -> H2O + NAD + DMAPP | cytosol | 1.17.1.2 | piv:NCTC13079_00754 | -
Isopentenylpyrophosphate Isomerase | Isopentenyldiphosphate <-> DMAPP | cytosol | 5.3.3.2 | pbq:C3V37_05990 | -
(2E,6E)-farnesyl diphosphate synthetase | Isopentenyldiphosphate + DMAPP -> PPi + H+ + Geranyldiphosphate | cytosol | 2.5.1.1 | pbq:C3V37_01305 | -
(2E,6E)-farnesyl diphosphate synthase | Geranyldiphosphate + Isopentenyldiphosphate -> PPi + H+ + Farnesyldiphosphate | cytosol | 2.5.1.10 | pbq:C3V37_01305 | -
Heppp Synthase | Farnesyldiphosphate + 4 Isopentenyldiphosphate -> all-trans-Heptaprenyl diphosphate + 4 PPi + 4 H+ | cytosol | 2.5.1.30 | sth:STH903 or pbq:C3V37_00330 | -
Trans,Trans-Farnesyl-Diphosphate:Isopentenyl-Diphosphate Farnesyltranstransferase | Isopentenyldiphosphate + Farnesyldiphosphate -> Geranylgeranyl diphosphate + PPi + H+ | cytosol | 2.5.1.29 | pbq:C3V37_01305 | -
(E)-4-hydroxy-3-methylbut-2-en-1-yl diphosphate reductase | NADPH + H+ + 1-Hydroxy-2-methyl-2-butenyl 4-diphosphate -> H2O + NADP + Isopentenyldiphosphate | cytosol | 1.17.1.2 | piv:NCTC13079_00754 | -
Di-Trans,Poly-Cis-Decaprenyl-Diphosphate:Isopentenyl-Diphosphate | trans,trans,cis-Geranylgeranyl diphosphate + 7 Isopentenyldiphosphate -> Bactoprenyl diphosphate + 7 PPi + 7 H+ | cytosol | 2.5.1.31 | pbq:C3V37_00970 | -
ATP:(R)-5-phosphomevalonate phosphotransferase | ATP + H+ + 5-phosphomevalonate <-> 5-diphosphomevalonate + ADP | cytosol | 2.7.4.2 | - | -
Atp:(R)-5-Diphosphomevalonate Carboxy-Lyase (Adding Atp; Isopentenyl-Diphosphate-Forming) | 5-diphosphomevalonate + ATP -> Isopentenyldiphosphate + ADP + Phosphate + CO2 | cytosol | 4.1.1.33 | - | -
(R)-Mevalonate:NAD+ oxidoreductase (CoA-acetylating) | Mevalonic acid + 2 NAD + CoA <-> HMG-CoA + 2 NADH + 2 H+ | cytosol | 1.1.1.88 | - | -